One subsystem of KBase model GCF_000724485.1, a genome-scale metabolic model of Bacillus methanolicus MGA3: 3 reactions and 5 genes.
The model file names no subsystems; reactions are grouped by the subsystem or pathway that their identifiers have in BiGG, VMH, KEGG or MetaCyc, so a group may be only a fragment of its pathway.

- L-Alanine + H+ + Pimeloyl-CoA => CoA + CO2 + 8-Amino-7-oxononanoate in the cytosol. 6-Carboxyhexanoyl-CoA:L-alanine C-carboxyhexanoyltransferase (decarboxylating) (EC 2.3.1.47), encoded by BMMGA3_RS06970.
- S-Adenosyl-L-methionine + 8-Amino-7-oxononanoate <=> 7-8-Diaminononanoate + S-Adenosyl-4-methylthio-2-oxobutanoate in the cytosol. S-Adenosyl-L-methionine:8-amino-7-oxononanoate aminotransferase (EC 2.6.1.62), encoded by BMMGA3_RS06725 and BMMGA3_RS09745 and BMMGA3_RS07830.
- ATP + CO2 + 7-8-Diaminononanoate => ADP + Phosphate + 3 H+ + Dethiobiotin in the cytosol. 7,8-Diaminononanoate:carbon-dioxide cyclo-ligase (EC 6.3.3.3), encoded by BMMGA3_RS07875.

Subsystem: Biotin metabolism